1196191.3 (emmamglass/PATHGENN), a genome-scale metabolic model of Listeria monocytogenes serotype 1/2a str. 10-1321: subsystems with one or two reactions
The model file names no subsystems; reactions are grouped by the subsystem or pathway that their identifiers have in BiGG, VMH, KEGG or MetaCyc, so a group may be only a fragment of its pathway.
The model names genes by KEGG entries, such as lmn:LM5578_0163. These are probably homologs, not this organism's own genes.

glycerol degradation V
1. Phosphoenolpyruvate:glycerone phosphotransferase, EC 2.7.1.121
   Phosphoenolpyruvate + Glycerone => Pyruvate + Glycerone-phosphate  (cytosol)
   Genes: lmn:LM5578_0163 or lmo:lmo0347 or labt:FIU93_29430 or lmn:LM5578_0165 or tpro:Ga0080559_TMP3676 or lmo:lmo0351 or oan:Oant_4071 or stb:SGPB_0920 or lmo:lmo0348 or cai:Caci_1098 or lmn:LM5578_0164 or ssm:Spirs_2699

Ether lipid metabolism
1. Plasmenylethanolamine ethanolamine phosphohydrolase, EC 3.1.4.3
   Plasmenylethanolamine + H2O <=> 1-Alkenyl-2-acylglycerol + H+ + Phosphoethanolamine  (cytosol)
   Genes: lmn:LM5578_2813
2. R07385, EC 3.1.4.4
   H2O + Plasmenylethanolamine <=> 2-Acyl-1-(1-alkenyl)-sn-glycero-3-phosphate + H+ + Aminoethanol  (cytosol)
   Genes: pprf:DPRO_1097

Lipoic acid metabolism
1. ATP:lipoate adenylyltransferase, EC 2.7.7.63
   (R)-Lipoic acid + ATP => PPi + Lipoyl-AMP  (cytosol)
   Genes: lmo:lmo0764 or plh:VT85_09320 or lmo:lmo0931
2. rxn07585, EC 2.7.7.63
   Lipoyl-AMP + Apoprotein <=> Protein N6-(lipoyl)lysine + AMP + 2 H+  (cytosol)
   Genes: lmo:lmo0764 or plh:VT85_09320 or lmo:lmo0931

pyruvate fermentation to acetate and lactate I
1. Pyruvate Dehydrogenase, EC 1.2.1.-, 1.2.1.M10, 1.2.4.1
   NAD + CoA + Pyruvate <=> NADH + CO2 + Acetyl-CoA  (cytosol)
   Genes: lmn:LM5578_1137 or lmo:lmo1053 or lmo:lmo1052 or lmo:lmo1055 or lmn:LM5578_1511

molybdenum cofactor biosynthesis
1. ATP:molybdopterin adenylyltransferase, EC 2.7.7.75
   Molybdopterin + ATP <=> 5'-O-{[({[(5aR,8R,9aR)-2-amino-4-oxo-6-sulfanyl-7-sulfido-3,5,5a,8,9a,10-hexahydro-4H-pyrano[3,2-g]pteridin-8-yl]methoxy}phosphinato)oxy]phosphinato}adenosine + PPi  (cytosol)
   Genes: lmo:lmo1048 or rpne:NCTC8284_03738
2. Adenylyl-Molybdopterin:Molybdate Molybdate Transferase (Amp-Forming), EC 2.10.1.1
   Molybdate + 5'-O-{[({[(5aR,8R,9aR)-2-amino-4-oxo-6-sulfanyl-7-sulfido-3,5,5a,8,9a,10-hexahydro-4H-pyrano[3,2-g]pteridin-8-yl]methoxy}phosphinato)oxy]phosphinato}adenosine + H+ <=> Mo-molybdopterin + H2O + AMP  (cytosol)
   Genes: lxl:KDY119_02433 or lmo:lmo1042 or iva:Isova_2221 or aai:AARI_04680 or suld:B5M07_13940

Ascorbate and aldarate metabolism
1. rxn07486, EC 2.7.1.69
   L-Ascorbate + Protein N-pros-phosphohistidine <=> L-Ascorbate 6-phosphate + Protein histidine  (cytosol)
   Genes: bli:BL01774 or lmo:lmo1972 or lmo:lmo2650 or lmn:LM5578_2172 or bcir:C2I06_15950 or pih:UB51_09680 or lmn:LM5578_0209 or crn:CAR_c15250 or lmo:lmo1973 or lmn:LM5578_0211 or sga:GALLO_2114

Glycosphingolipid biosynthesis - ganglio series
1. N-Acetyl-D-galactosaminyl-(N-acetylneuraminyl)-D-galactosyl-D- glucosylceramide N-acetylhexosaminohydrolase, EC 3.2.1.52
   GM2 + H2O <=> N-Acetyl-beta-D-galactosamine + GM3  (cytosol)
   Genes: pmuc:ING2E5A_2261

superpathway of seleno-compound metabolism
1. O3-Acetyl-L-serine acetate-lyase (adding hydrogen sulfide), EC 2.5.1.47
   Selenide + O-Acetyl-L-serine <=> Selenocysteine + Acetate  (cytosol)
   Genes: lmo:lmo0223

Arachidonic acid metabolism
1. Glutathione: 15-HPETE oxidoreductase, EC 1.11.1.9
   15(S)-HPETE + 2 GSH => Oxidized glutathione + 15(S)-HETE + H2O  (cytosol)
   Genes: lmn:LM5578_1065
2. Glutathione: 5-HPETE oxidoreductase, EC 1.11.1.9
   5(S)-HPETE + 2 GSH => 5-HETE + H2O + Oxidized glutathione  (cytosol)
   Genes: lmn:LM5578_1065

enterobacterial common antigen biosynthesis
1. Udp-N-Acetyl-D-Glucosamine:Undecaprenyl-Phosphate N-Acetyl-D-Glucosamine Phosphotransferase, EC 2.7.8.33
   UDP-N-acetylglucosamine + Undecaprenylphosphate <=> Undecaprenyl diphospho N-acetyl-glucosamine + UMP  (cytosol)
   Genes: lmo:lmo0959 or lmo:lmo2519

Biosynthesis of ansamycins
1. 1-deoxy-1-imino-D-erythrose 4-phosphate synthase, EC 2.2.1.1
   Aminofructose 6-phosphate + ribose-5-phosphate <=> Iminoerythrose 4-phosphate + Sedoheptulose7-phosphate  (cytosol)
   Genes: lmo:lmo2660 or lmo:lmo1033 or lmn:LM5578_1443 or lmn:LM5578_0377 or lmn:LM5578_1114 or apv:Apar_0129
2. rxn04447
   NAD + UDP-glucose <=> UDP-3-ketoglucose + NADH + H+  (cytosol)
   Genes: saq:Sare_1256

Carbon fixation in photosynthetic organisms
1. Transketolase, Putative, EC 2.2.1.1
   D-fructose-6-phosphate + Glyceraldehyde3-phosphate <=> D-Erythrose4-phosphate + D-Xylulose5-phosphate  (cytosol)
   Genes: lmo:lmo2660 or lmo:lmo1033 or lmn:LM5578_1443 or lmn:LM5578_0377 or lmn:LM5578_1114 or apv:Apar_0129
2. Sedoheptulose 1,7-Bisphosphate D-Glyceraldehyde-3-Phosphate-Lyase, EC 4.1.2.-, 4.1.2.13
   Glycerone-phosphate + D-Erythrose4-phosphate <=> Sedoheptulose 1,7-bisphosphate  (cytosol)
   Genes: lmn:LM5578_0394 or lmo:lmo2133 or lmo:lmo2134

citrate lyase activation
1. Atp:3'-Dephospho-Coa 5-Triphosphoribosyltransferase, EC 2.4.2.52, 2.7.8.25
   Dephospho-CoA + ATP <=> 2'-(5''-triphosphoribosyl)-3'-dephospho-CoA + Adenine  (cytosol)
   Genes: auh:AWM75_07060

Caprolactam degradation
1. epsilon-Caprolactone lactonohydrolase, EC 3.1.1.-, 3.1.1.17
   2-Oxepanone + H2O => 6-Hydroxyhexanoate + H+  (cytosol)
   Genes: lmoi:VV02_16325 or brc:BCCGELA001_30945 or dal:Dalk_2056
2. N-cyclohexylformamide hydro-lyase, EC 4.2.1.103
   N-Cyclohexylformamide + H+ <=> Cyclohexyl isocyanide + H2O  (cytosol)
   Genes: mmr:Mmar10_2904

Polyketide sugar unit biosynthesis
1. S-Adenosyl-L-Methionine:Dtdp-3-Amino-3,4,6-Trideoxy-Alpha-D-Glucopyranose 3-N,N-Dimethyltransferase, EC 2.1.1.234
   dTDP-3-amino-3,4,6-trideoxy-alpha-D-glucose + 2 S-Adenosyl-L-methionine => dTDP-alpha-D-desosamine + 2 S-Adenosyl-homocysteine + 2 H+  (cytosol)
   Genes: ams:AMIS_50600

Penicillin and cephalosporin biosynthesis
1. Cephalosporin-C acetylhdrolase, EC 3.1.1.41
   Cephalosporin C + H2O <=> Deacetylcephalosporin C + Acetate + H+  (cytosol)
   Genes: ppsc:EHS13_11870

Phosphonate and phosphinate metabolism
1. acetyl-CoA:demethylphosphinothricin N-acetyltransferase, EC 2.3.1.-, 2.3.1.183
   Demethylphosphinothricin + Acetyl-CoA <=> N-Adpt + CoA + H+  (cytosol)
   Genes: saly:E8E00_06170

Phenylpropanoid biosynthesis
1. S-Adenosyl-L-Methionine:Caffeoyl-Coa 3-O-Methyltransferase, EC 2.1.1.104
   5-Hydroxyferuloyl-CoA + S-Adenosyl-L-methionine <=> Sinapoyl-CoA + S-Adenosyl-homocysteine + H+  (cytosol)
   Genes: bce:BC4378
2. Beta-D-Glucosyl-2-Coumarinate Glucohydrolase, EC 3.2.1.21
   beta-D-Glucosyl-2-coumarinate + H2O <=> 2-Coumarinate + beta-D-Glucose  (cytosol)
   Genes: noa:BKM31_32915 or now:GBF35_11770 or lmn:LM5578_0078 or lmn:LM5578_0406 or lmn:LM5578_1929

Biosynthesis of unsaturated fatty acids
1. rxn07573, EC 1.1.1.-
   3-Oxostearoyl-CoA + NADPH + H+ <=> 3-Hydroxystearoyl-CoA + NADP  (cytosol)
   Genes: lmn:LM5578_0042 or lmn:LM5578_1535 or spoa:EQM13_17665 or lmn:LM5578_2009 or mhg:MHY_17600

Carbon fixation pathways in prokaryotes
1. Propanoyl-Coa:Nadp+ 2-Oxidoreductase, Nucleus, EC 1.3.1.-, 1.3.1.84
   NADP + Propionyl-CoA <=> Acrylyl-CoA + NADPH + H+  (cytosol)
   Genes: lmn:LM5578_0853

unsaturated, even numbered fatty acid beta-oxidation
1. Atech2, EC 4.2.1.119, 4.2.1.17, 4.2.1.55
   3-Hydroxybutanoyl-CoA <=> H2O + Crotonyl-CoA  (cytosol)
   Genes: dex:HWD60_13890

Isoflavonoid biosynthesis
1. 2',7-dihydroxy-4',5'-methylenedioxyisoflavone reductase, EC 1.3.1.45
   Vestitone + NADP <=> 2'-Hydroformononetin + NADPH + 2 H+  (cytosol)
   Genes: vni:VIBNI_A1944

cyanate degradation
1. Carbonic acid hydro-lyase, EC 4.2.1.1
   H+ + H2CO3 <=> H2O + CO2  (cytosol)
   Genes: alg:AQULUS_11450 or lmo:lmo0811 or asip:AQUSIP_11000

Aminoacyl-tRNA biosynthesis
1. Glu-Trna(Gln):L-Glutamine Amido-Ligase(Adp-Forming), EC 6.3.5.7
   Glu-tRNA(Gln) + H2O + ATP + L-Glutamine <=> Gln-tRNA(Gln) + ADP + Phosphate + L-Glutamate + H+  (cytosol)
   Genes: lmn:LM5578_1955 or lmo:lmo1756 or lmo:lmo1754
2. Asp-tRNA(Asn):L-glutamine amido-ligase (ADP-forming), EC 6.3.5.6
   Asn-tRNA(Asn) + ADP + Phosphate + L-Glutamate + 2 H+ <=> Asp-tRNA(Asn) + H2O + ATP + L-Glutamine  (cytosol)
   Genes: lmn:LM5578_1955 or lmo:lmo1756 or lmo:lmo1754

Fluorobenzoate degradation
1. 5-fluoromuconolactone lactonohydrolase, EC 3.1.1.45
   5-Fluoromuconolactone + H2O <=> F- + 2 H+ + Maleylacetate  (cytosol)
   Genes: chiz:HQ393_15120 or llu:AKJ09_01258
2. 4-fluoromuconolactone lactonohydrolase, EC 3.1.1.45
   4-Fluoromuconolactone + H2O <=> 2 H+ + F- + Maleylacetate  (cytosol)
   Genes: chiz:HQ393_15120 or llu:AKJ09_01258

Toluene degradation
1. Dienelactone Hydrolase, EC 3.1.1.45
   2-Chloro-5-methyl-cis-dienelactone + H2O <=> 2-Chloro-5-methylmaleylacetate + H+  (cytosol)
   Genes: chiz:HQ393_15120 or llu:AKJ09_01258
2. Dienelactone Hydrolase, EC 3.1.1.45
   3-Chloro-2-methylmaleylacetate + H+ => 3-Chloro-2-methyldienelactone + H2O  (cytosol)
   Genes: chiz:HQ393_15120 or llu:AKJ09_01258

beta-alanine biosynthesis II
1. Propionate--Coa Ligase, EC 6.2.1.1, 6.2.1.17
   ATP + CoA + Propionate => PPi + AMP + H+ + Propionyl-CoA  (cytosol)
   Genes: llm:llmg_0627 or lmn:LM5578_0140

Lipopolysaccharide biosynthesis
1. Udp-2,3-Bis(3-Hydroxytetradecanoyl)Glucosamine:2,3-Bis-(3-Hydroxytetradecanoyl)-Alpha-D-Glucosaminyl-1-Phosphate 2,3-Bis(3-Hydroxytetradecanoyl)-Glucosaminyltransferase, EC 2.4.1.182
   UDP-2,3-bis(3-hydroxytetradecanoyl)glucosamine + Lipid X <=> Lipid A disaccharide + UDP  (cytosol)
   Genes: bacc:BRDCF_p905
2. CTP:3-deoxy-D-manno-octulosonate cytidylyltransferase, EC 2.7.7.38
   KDO + CTP => CMP-KDO + PPi + H+  (cytosol)
   Genes: lyj:FKV23_08795

superpathway of (Kdo)2-lipid A biosynthesis
1. D-Arabinose-5-Phosphate Aldose-Ketose-Isomerase, EC 5.3.1.13
   D-Ribulose5-phosphate <=> D-Arabinose5-phosphate  (cytosol)
   Genes: lmn:LM5578_0525

Biosynthesis of siderophore group nonribosomal peptides
1. Isochorismate pyruvate-hydrolase, EC 3.3.2.1
   H2O + Isochorismate <=> 2,3-Dihydroxy-2,3-dihydrobenzoate + Pyruvate  (cytosol)
   Genes: plul:FOB45_02180

trehalose degradation I (low osmolarity)
1. R06113, EC 3.2.1.122, 3.2.1.93
   H2O + Trehalose 6-phosphate <=> beta-D-Glucose + beta-D-Glucose 6-phosphate  (cytosol)
   Genes: lmn:LM5578_1392 or lmn:LM5578_0941

Cyanoamino acid metabolism
1. (R)-Prunasin beta-D-glucohydrolase, EC 3.2.1.118
   H2O + (R)-Prunasin <=> Mandelonitrile + ALPHA-D-GLUCOSE  (cytosol)
   Genes: noa:BKM31_32915 or now:GBF35_11770 or lmn:LM5578_0078 or lmn:LM5578_0406 or lmn:LM5578_1929
2. amygdalin beta-glucosidase, EC 3.2.1.117
   (R)-Prunasin + ALPHA-D-GLUCOSE <=> (R)-Amygdalin + H2O  (cytosol)
   Genes: noa:BKM31_32915 or now:GBF35_11770 or lmn:LM5578_0078 or lmn:LM5578_0406 or lmn:LM5578_1929

N-Glycan biosynthesis
1. GDPmannose:dolichyl-phosphate O-beta-D-mannosyltransferase, EC 2.4.1.83
   Dolichyl phosphate + H+ + GDP-mannose <=> Dolichyl phosphate D-mannose + GDP  (cytosol)
   Genes: mmt:Metme_3707

Lysine degradation
1. glutarate-semialdehyde:NAD+ oxidoreductase, EC 1.2.1.20
   5-Oxopentanoate + H2O + NAD <=> Glutarate + NADH + 2 H+  (cytosol)
   Genes: lmo:lmo0913
2. D-Lysine:2-oxocarboxylate aminotransferase, EC 2.6.1.21
   D-Lysine + 2-Oxo acid <=> 2-Oxo-6-aminocaproate + D-Amino acid  (cytosol)
   Genes: lmn:LM5578_1766

D-Arginine and D-ornithine metabolism
1. D-Arginine:2-oxoglutarate aminotransferase, EC 2.6.1.21
   D-Arginine + 2-Oxo acid <=> 2-Oxo-5-guanidinopentanoate + D-Amino acid  (cytosol)
   Genes: lmn:LM5578_1766
2. D-Ornithine:2-oxoglutarate aminotransferase, EC 2.6.1.21
   D-Ornithine + 2-Oxo acid <=> 2-Oxo-5-aminovalerate + D-Amino acid  (cytosol)
   Genes: lmn:LM5578_1766

base-degraded thiamine salvage
1. 4-amino-5-aminomethyl-2-methylpyrimidine aminohydrolase, EC 3.5.99.2
   NH3 + Toxopyrimidine => (4-amino-2-methylpyrimidin-5-yl)methanaminium + H2O + H+  (cytosol)
   Genes: lmn:LM5578_0353

Steroid degradation
1. Androsta-1,4-Diene-3,17-Dione,Nadh:Oxygen Oxidoreductase (9Alpha-Hydroxylating), EC 1.14.13.142
   1,4-Androstadiene-3,17-dione + NADH + O2 + H+ => 9alpha-Hydroxyandrosta-1,4-diene-3,17-dione + H2O + NAD  (cytosol)
   Genes: gmr:GmarT_59890

Steroid biosynthesis
1. R07481, EC 2.1.1.41
   Cycloartenol + S-Adenosyl-L-methionine <=> 24-Methylenecycloartanol + S-Adenosyl-homocysteine + H+  (cytosol)
   Genes: aev:EI546_13790
2. S-Adenosyl-L-Methionine:Zymosterol C-Methyltransferase, EC 2.1.1.41
   Zymosterol + S-Adenosyl-L-methionine => Fecosterol + S-Adenosyl-homocysteine + H+  (cytosol)
   Genes: aev:EI546_13790

Chloroalkane and chloroalkene degradation
1. Reduced Ferredoxin:Acetylene Oxidoreductase (Atp-Hydrolysing), EC 1.18.6.1
   Ethyne + H2O + ATP + H+ + Reducedferredoxin <=> Ethylene + ADP + Phosphate + Oxidizedferredoxin  (cytosol)
   Genes: cad:Curi_c03680
2. cis-3-Chloro-2-propene-1-ol:NAD+ oxidoreductase, EC 1.1.1.1
   cis-3-Chloro-2-propene-1-ol + NAD <=> cis-3-Chloroallyl aldehyde + NADH + H+  (cytosol)
   Genes: lmo:lmo1634 or reh:H16_B1699 or btw:BF38_4662

Dioxin degradation
1. 2,3-Dihydroxy-4'-Chlorobiphenyl:Oxygen 1,2-Oxidoreductase (Decyclizing), EC 1.13.11.39
   2,3-Dihydroxy-4'-chlorobiphenyl + O2 => 2-Hydroxy-6-oxo-6-(4'-chlorophenyl)-hexa-2,4-dienoate + H+  (cytosol)
   Genes: pnp:IJ22_06970
2. Biphenyl-2,3-diol:oxygen 1,2-oxidoreductase (decyclizing), EC 1.13.11.39
   3-Phenylcatechol + O2 => 2,6-Dioxo-6-phenylhexa-3-enoate + H+  (cytosol)
   Genes: pnp:IJ22_06970

DDT degradation
1. rxn03569, EC 1.13.11.-
   1,1-Dichloro-2-(dihydroxy-4'-chlorophenyl)-2-(4'- chlorophenyl)ethylene + O2 => 6-Oxo-2-hydroxy-7-(4'-chlorophenyl)-3,8,8-trichloroocta-2E,4E,7E- trienoate + H+  (cytosol)
   Genes: pnp:IJ22_06970

Naphthalene degradation
1. Alcohol:Nad+ Oxidoreductase, EC 1.1.1.1
   (2-Naphthyl)methanol + NAD <=> 2-Naphthaldehyde + NADH + H+  (cytosol)
   Genes: lmo:lmo1634 or reh:H16_B1699 or btw:BF38_4662
2. 1-Hydroxymethylnaphthalene:Nad+ Oxidoreductase, EC 1.1.1.1
   1-Naphthalenemethanol + NAD <=> 1-Naphthaldehyde + NADH + H+  (cytosol)
   Genes: lmo:lmo1634 or reh:H16_B1699 or btw:BF38_4662

Retinol metabolism
1. Retinol Dehydrogenase, EC 1.1.1.1, 1.1.1.105
   Retinol + NAD <=> Retinal + NADH + H+  (cytosol)
   Genes: reh:H16_B1699 or btw:BF38_4662

Synthesis and degradation of ketone bodies
1. Hydroxymethylglutaryl Coa Synthase, Mitochondrial, EC 2.3.3.10, 4.1.3.5
   H2O + Acetyl-CoA + Acetoacetyl-CoA => CoA + H+ + HMG-CoA  (cytosol)
   Genes: lmn:LM5578_1556

superpathway of cytosolic glycolysis (plants), pyruvate dehydrogenase and TCA cycle
1. 2-Oxoglutarate dehydrogenase complex, EC 1.2.1.M9, 1.2.4.2, 1.8.1.4
   NAD + CoA + 2-Oxoglutarate <=> NADH + CO2 + Succinyl-CoA  (cytosol)
   Genes: lmo:lmo1055 or lmn:LM5578_1511

Sphingolipid metabolism
1. Sulfatide sulfohydrolase, EC 3.1.6.1, 3.1.6.8
   Sulfatide + H2O <=> Cerebroside + Sulfate + H+  (cytosol)
   Genes: vir:X953_15095

archaetidylserine and archaetidylethanolamine biosynthesis
1. rxn45744_c
   16 Oxidized-ferredoxins + (2S)-2,3-bis{[(3R,7R,11R)-3,7,11,15-tetramethylhexadecyl]oxy}propyl phosphate <=> 2,3-Bis-O-(geranylgeranyl)glycerol 1-phosphate + 16 Reduced-ferredoxins + 16 H+  (cytosol)
2. rxn46348_c, EC 1.3.1.101
   8 NAD(P)+ + (2S)-2,3-bis{[(3R,7R,11R)-3,7,11,15-tetramethylhexadecyl]oxy}propyl phosphate <=> 8 H+ + 2,3-Bis-O-(geranylgeranyl)glycerol 1-phosphate + 8 NADH-P-OR-NOP  (cytosol)

L-methionine biosynthesis IV (archaea)
1. rxn41427_c, EC 2.8.1.m
   3 H+ + H2S + L-Aspartate4-semialdehyde + 2 Reduced-ferredoxins <=> H2O + Homocysteine + 2 Oxidized-ferredoxins  (cytosol)

indole degradation to anthranil and anthranilate
1. rxn46801_c
   2-Formylaminobenzaldehyde + H2O <=> Formate + H+ + O-aminobenzaldehyde  (cytosol)

rubber biosynthesis
1. Farnesyl Diphosphate:Isopentenyl Diphosphate Farnesyl Cistransferase, EC 2.5.1.-
   Isopentenyldiphosphate + Farnesyldiphosphate => trans,trans,cis-Geranylgeranyl diphosphate + PPi + H+  (cytosol)

nitrite-dependent anaerobic methane oxidation
1. R09996
   2 NO <=> O2 + N2  (cytosol)

Bisphenol degradation
1. 4-Hydroxyphenylacetate Hydrolase, EC 3.1.1.-, 3.1.1.2
   4-Hydroxyphenylacetate + H2O <=> Acetate + Quinol  (cytosol)

4-aminophenol degradation
1. benzene-1,4-diol synthase, EC 3.5.4.-
   p-Aminophenol + H2O + H+ <=> NH3 + Quinol  (cytosol)

iron reduction and absorption
1. RXN-9458.ce
   2 Fe2+ [extracellular] <=> 2 Fe2+ [cytosol]

nitrate reduction I (denitrification)
1. Trans-Rxn0-239.Cp
   Nitrite [extracellular] + Nitrate [extracellular] <=> Nitrite [cytosol] + Nitrate [cytosol]

assimilatory sulfate reduction II
1. SULFITE-REDUCTASE-FERREDOXIN-RXN, EC 1.8.7.1
   3 H2O + H2S + 6 Oxidized-ferredoxins <=> 6 H+ + Sulfite + 6 Reduced-ferredoxins  (cytosol)

poly(ribitol phosphate) wall teichoic acid biosynthesis I (B. subtilis)
1. Udp-N-Acetyl-D-Mannosamine:N-Acetyl-Beta-D-Glucosaminyldiphosphoundecaprenol Beta-1,4-N-Acetylmannosaminyltransferase, EC 2.4.1.187
   Undecaprenyl diphospho N-acetyl-glucosamine + UDP-N-acetyl-D-mannosamine <=> N-Acetyl-beta-D-mannosaminyl-1,4-N-acetyl-D- glucosaminyldiphosphoundecaprenol + UDP  (cytosol)

L-lysine biosynthesis I
1. L-Aspartate-4-Semialdehyde Hydro-Lyase (Adding Pyruvate And Cyclizing), EC 4.2.1.52
   Pyruvate + L-Aspartate4-semialdehyde => Dihydrodipicolinate + 2 H2O + H+  (cytosol)

hydrogen production I
1. bifurcating [FeFe] hydrogenase, EC 1.12.1.4
   NAD + 2 H2 + 2 Oxidized-ferredoxins <=> NADH + 3 H+ + 2 Reduced-ferredoxins  (cytosol)